KBase model GCF_001273775.1: Vitamin B6 metabolism
Organism: Nitrospira moscoviensis
5 reactions and 6 genes.
The model file names no subsystems; reactions are grouped by the subsystem or pathway that their identifiers have in BiGG, VMH, KEGG or MetaCyc, so a group may be only a fragment of its pathway.

- 1-deoxy-D-xylulose5-phosphate + 3-Amino-2-oxopropyl phosphate → 2 H2O + Phosphate + H+ + Pyridoxine phosphate in the cytosol. pyridoxine 5'-phosphate synthase (EC 2.6.99.2), encoded by NITMOv2_RS20545.
- H2O + NAD + D-Erythrose4-phosphate → NADH + 2 H+ + 4-Phosphoerythronate in the cytosol. D-erythrose 4-phosphate:NAD+ oxidoreductase (EC 1.2.1.72), encoded by NITMOv2_RS04525 and NITMOv2_RS12285.
- NAD + 4-(Phosphonooxy)-threonine ⇌ NADH + H+ + 2-Amino-3-oxo-4-phosphonooxybutyrate in the cytosol. NAD-dependent threonine 4-phosphate dehydrogenase (EC 1.1.1.262), encoded by NITMOv2_RS02215.
- H2O + 4-(Phosphonooxy)-threonine → Phosphate + 4-Hydroxy-L-threonine in the cytosol. O-Phospho-4-hydroxy-L-threonine phospho-lyase (adding water) (EC 4.2.3.1), encoded by NITMOv2_RS20530 and NITMOv2_RS11065.
- L-Glutamine + Glyceraldehyde3-phosphate + D-Ribulose5-phosphate → 3 H2O + Phosphate + Pyridoxal phosphate + L-Glutamate + H+ in the cytosol. Pyridoxal 5-phosphate synthase, no gene assigned.